One subsystem of AGORA2 Desulfovibrio desulfuricans subsp desulfuricans str ATCC 27774, a genome-scale metabolic model of Desulfovibrio desulfuricans subsp desulfuricans str ATCC 27774, version 2.01: 10 reactions and 31 genes.

- 3,4-Dihydroxymandelaldehyde + H+ + NADH <=> 3,4-Dihydroxyphenylethyleneglycol + NAD+ in the cytosol. 3, 4-Dihydroxyphenylethyleneglycol:NAD+ Oxidoreductase (EC 1.1.1.1), encoded by WP_012625671.1 or WP_015939218.1 or DDES_RS07200 or DDES_RS10225 or DDES_RS10800 or WP_012624995.1 or WP_012625563.1.
- 2,4-Dihydroxyhept-2-enedioate => Pyruvate + Succinic semialdehyde in the cytosol. 2,4-dihydroxyhept-2-ene-1,7-dioic acid aldolase (EC 4.1.2.52), encoded by WP_041725021.1 or DDES_RS10790.
- L-Arogenate + NAD+ <=> CO2 + NADH + L-tyrosine in the cytosol. Arogenate dehydrogenase (NAD+) (EC 1.3.1.43), encoded by 525146.4.396_24.peg.
- S-Adenosyl-L-methionine + NADPH + L-tyrosine <=> 5-Deoxyadenosine + H+ + Iminoglycine + L-methionine + NADP+ + p-Cresol in the cytosol. 2-iminoacetate synthase, encoded by 525146.4.2529.peg.
- H2O + L-tyrosine => Ammonium + Phenol + Pyruvate in the cytosol. L tyrosine phenol lyase deaminating pyruvate forming (EC 4.1.99.19), no gene assigned.
- 2-Oxoglutarate + L-tyrosine <=> 3-(4-hydroxyphenyl)pyruvate + L-glutamate in the cytosol. Tyrosine Transaminase (EC 2.6.1.1, 2.6.1.5, 2.6.1.57, 2.6.1.9), encoded by 525146.4.2038_21.peg or 525146.4.2440_21_16.peg or 525146.4.2440_21_16.peg or 525146.4.2617_21.peg or 525146.4.881_17_20.peg or 525146.4.881_17_20.peg.
- Maleylpyruvate <=> 3-Fumarylpyruvate in the cytosol. 3-Maleylpyruvate cis-trans-isomerase, encoded by WP_041724701.1 or WP_012625218.1.
- NAD+ + Prephenate => 3-(4-hydroxyphenyl)pyruvate + CO2 + NADH in the cytosol. prephenate dehydrogenase (EC 1.3.1.12), encoded by 525146.4.396_24.peg.
- NADP+ + Prephenate => 3-(4-hydroxyphenyl)pyruvate + CO2 + NADPH in the cytosol. PrephenateNADP+ oxidoreductase(decarboxylating) (EC 1.3.1.13), encoded by DDES_RS01740 or WP_012623978.1.
- ATP + H+ + Protein tyrosine <=> Protein Tyrosine Phosphate + ADP in the cytosol. ATP:[protein]-L-tyrosine O-phosphotransferase (receptor-type), encoded by WP_012624783.1 or WP_012624447.1 or WP_012625495.1 or WP_012624273.1 or WP_012623836.1 or WP_012624903.1 or WP_012624476.1 or WP_012623818.1 or WP_012624205.1 or WP_012624293.1 or WP_012623946.1 or WP_041724733.1.

Genes: 525146.4.2529.peg, WP_012625671.1, WP_015939218.1, DDES_RS07200, DDES_RS10225, DDES_RS10800, WP_012624995.1, WP_012625563.1, WP_041725021.1, DDES_RS10790, 525146.4.396_24.peg, WP_041724701.1, WP_012625218.1, DDES_RS01740, WP_012623978.1, WP_012624783.1, WP_012624447.1, WP_012625495.1, WP_012624273.1, WP_012623836.1, WP_012624903.1, WP_012624476.1, WP_012623818.1, WP_012624205.1, WP_012624293.1, WP_012623946.1, WP_041724733.1, 525146.4.2038_21.peg, 525146.4.2440_21_16.peg, 525146.4.2617_21.peg, 525146.4.881_17_20.peg

Subsystem: Tyrosine metabolism